A KEGG organism pathway
Organism: Pedobacter sp. PACM 27299 (Prokaryotes > Bacteria > Bacteroidota > Pedobacter)
The steps and any description are KEGG's general ones. This genome's genes are matched to them by orthology.

Reaction sequence 1:
1. Sulfate => Adenylyl sulfate. ATP + Sulfate <=> Diphosphate + Adenylyl sulfate (R00529, EC 2.7.7.4). Catalysed by sulfate adenylyltransferase subunit 1: AQ505_05780; sulfate adenylyltransferase subunit 2: AQ505_05775.
2. Adenylyl sulfate => 3'-Phosphoadenylyl sulfate. ATP + Adenylyl sulfate <=> ADP + 3'-Phosphoadenylyl sulfate (R00509, EC 2.7.1.25). Catalysed by adenylylsulfate kinase: AQ505_01895.
3. 3'-Phosphoadenylyl sulfate => Sulfite. Thioredoxin + 3'-Phosphoadenylyl sulfate <=> Thioredoxin disulfide + Sulfite + Adenosine 3',5'-bisphosphate (R02021, EC 1.8.4.8). Catalysed by phosphoadenosine phosphosulfate reductase: AQ505_05770.
4. Sulfite => Hydrogen sulfide. Hydrogen sulfide + 6 Oxidized ferredoxin + 3 H2O <=> Sulfite + 6 Reduced ferredoxin + 6 H+ (R00859, EC 1.8.7.1). Catalysed by sulfite reductase (ferredoxin): AQ505_05755.

Further reactions:
- Thiosulfate => Tetrathionate. 2 Thiosulfate + 2 Ferricytochrome c <=> Tetrathionate + 2 Ferrocytochrome c (R00029, EC 1.8.2.2). Catalysed by thiosulfate dehydrogenase: AQ505_19765.
- Hydrogen sulfide => L-Cysteine. O-Acetyl-L-serine + Hydrogen sulfide <=> L-Cysteine + Acetate (R00897, EC 2.5.1.47). Catalysed by cysteine synthase: AQ505_14600.

The pathway described above: Sulfur cycle - Pedobacter sp. PACM 27299
KEGG pathway pep01320
Class: Pathway map

Sulfur is one of the six most common chemical elements CHNOPS that constitute living organisms. This map shows a biogeochemical cycle of sulfur compounds and how different microorganisms are responsible for chemical transformations under different environments including atmospheric, hydrospheric and lithospheric environments. Details of chemical reactions and responsible enzymes are shown in map00920 for Sulfur metabolism. Here chemical transformations are represented by KEGG modules, including sulfur reduction from elemental sulfur to hydrogen sulfide by sulfur-reducing bacteria and archaea, sulfide oxidation from hydrogen sulfide to elemental sulfur by sulfur-oxidizing phototrophs, sulfur oxidataion from thiosulfate to sulfate by sulfur-oxidizing chemotrophs, dissimilatory sulfate reduction by sulfate-reducing bacteria and archaea, and assimilatory sulfate reduction by both prokaryotes and eukaryotes excluding animals.

Modules complete in this genome:
- Cysteine biosynthesis, serine => cysteine (M00021)
- Assimilatory sulfate reduction, sulfate => H2S (M00176)
